One subsystem of BR_RA (itsamit/BovineGut), a genome-scale metabolic model of an organism or community that the file does not name: 8 reactions and 10 genes.
The model file names no subsystems; reactions are grouped by the subsystem or pathway that their identifiers have in BiGG, VMH, KEGG or MetaCyc, so a group may be only a fragment of its pathway.

1. ATP:acetate phosphotransferase, EC 2.7.2.1, 2.7.2.15
   Acetate + ATP ⇌ Acetylphosphate + ADP  (c0br)
   Genes: fig|6666666.1104739.peg.159

2. acetyl CoA phosphate acetyltransferase, EC 2.3.1.8
   Phosphate + Acetyl-CoA ⇌ CoA + Acetylphosphate  (c0br)
   Genes: fig|6666666.1104739.peg.158

3. L-arginine:taurine amidinotransferase, EC 2.1.4.1
   L-Arginine + Taurine ⇌ Taurocyamine + Ornithine  (c0br)
   Genes: fig|6666666.1104739.peg.395

4. 3 Sulfo L alanine carboxy lyase taurine forming, EC 4.1.1.-, 4.1.1.15, 4.1.1.29
   L-Cysteate + H+ ⇌ CO2 + Taurine  (c0ra)
   Genes: fig|6666666.1104744.peg.2994 or fig|6666666.1104744.peg.1341

5. L-arginine:taurine amidinotransferase, EC 2.1.4.1
   L-Arginine + Taurine ⇌ Taurocyamine + Ornithine  (c0ra)
   Genes: fig|6666666.1104744.peg.1749

6. Taurine:2-oxoglutarate aminotransferase, EC 2.6.1.55
   2-Oxoglutarate + Taurine ⇌ Sulfoacetaldehyde + L-Glutamate  (c0ra)
   Genes: fig|6666666.1104744.peg.462 or fig|6666666.1104744.peg.461

7. ATP:acetate phosphotransferase, EC 2.7.2.1, 2.7.2.15
   ATP + Acetate ⇌ Acetylphosphate + ADP  (c0ra)
   Genes: fig|6666666.1104744.peg.1799

8. acetyl CoA phosphate acetyltransferase, EC 2.3.1.8
   Phosphate + Acetyl-CoA ⇌ CoA + Acetylphosphate  (c0ra)
   Genes: fig|6666666.1104744.peg.299

Subsystem: Taurine and hypotaurine metabolism